Purine metabolism in Methanobrevibacter ruminantium (strain ATCC 35063 / DSM 1093 / JCM 13430 / M1)
Subsystem of Path2Models BMID000000141367, a genome-scale metabolic model of Methanobrevibacter ruminantium (strain ATCC 35063 / DSM 1093 / JCM 13430 / M1). It holds 61 reactions and 94 genes.
The model assigns no subsystems; reactions are grouped by the KEGG pathway of their KEGG reaction, so a group may be only a fragment of its pathway. Arrows are two-way because the pipeline did not curate directions.

1. ATP:pyruvate 2-O-phosphotransferase (MNXR4545_i), EC 2.7.1.40
   pyruvate + ATP <-> H(+) + ADP + phosphoenolpyruvate  (intracellular)
   Genes: pyk [mru_0635] or ndk [mru_1487] or ppsA [mru_1897] or MetaCyc_GHDG_665_MONOMER

2. GTP:pyruvate 2-O-phosphotransferase (MNXR59149_i), EC 2.7.1.40
   H(+) + pyruvate + GTP <-> H(+) + GDP(2-) + phosphoenolpyruvate  (intracellular)
   Genes: pyk [mru_0635] or ndk [mru_1487]

3. IMP:L-aspartate ligase (GDP-forming) (MNXR54990_i), EC 6.3.4.4
   H(+) + IMP(2-) + L-aspartate(1-) + GTP <-> 2 H(+) + GDP(2-) + N(6)-(1,2-dicarboxylatoethyl)-AMP(4-) + phosphate  (intracellular)
   Genes: MRU_RS04770 [mru_0946] or MetaCyc_GHDG_981_MONOMER

4. N6-(1,2-dicarboxyethyl)AMP AMP-lyase (fumarate-forming) (MNXR514_i), EC 4.3.2.2
   AMP + fumarate(2-) <-> N(6)-(1,2-dicarboxylatoethyl)-AMP(4-)  (intracellular)
   Genes: purB [mru_0229] or MetaCyc_GHDG_252_MONOMER

5. ATP:GDP phosphotransferase (MNXR55757_i), EC 2.7.4.6, 2.7.4.8
   H(+) + GTP + ADP <-> ATP + GDP(2-)  (intracellular)
   Genes: ndk [mru_1487] or pyk [mru_0635]

6. dGTP:pyruvate 2-O-phosphotransferase (MNXR59293_i), EC 2.7.1.40
   pyruvate + dGTP(3-) <-> H(+) + dGDP + phosphoenolpyruvate  (intracellular)
   Genes: pyk [mru_0635] or ndk [mru_1487]

7. ATP:dGDP phosphotransferase (MNXR55762_i), EC 2.7.4.6
   H(+) + ATP + dGDP <-> dGTP(3-) + ADP  (intracellular)
   Genes: ndk [mru_1487] or pyk [mru_0635] or MetaCyc_GHDG_1523_MONOMER

8. 2'-Deoxyguanosine 5'-triphosphate:oxydized-thioredoxin 2'-oxidoreductase (MNXR4647_i), EC 1.17.4.2
   thioredoxin + GTP <-> thioredoxin disulfide + H2O + dGTP(3-)  (intracellular)
   Genes: nrdD [mru_0241]

9. Deoxyguanosine 5'-triphosphate:DNA deoxynucleotidyltransferase (DNA-directed) (MNXR14583_i), EC 2.7.7.7
   diphosphate(3-) + DNA <-> dGTP(3-) + DNA  (intracellular)
   Genes: polC [mru_0240] or MRU_RS03890 [mru_0770] or priL [mru_0969] or MRU_RS07755 [mru_1553] or MRU_RS09930 [mru_1983] or MRU_RS11105 [mru_2212]

10. 2'-Deoxyguanosine 5'-triphosphate diphosphohydrolase (MNXR3894_i), EC 3.5.4.25, 3.6.1.-, 3.6.1.19, 3.6.1.23, 3.6.1.55, 3.6.1.56
   H2O + dGTP(3-) <-> H(+) + diphosphate(3-) + dGMP(2-)  (intracellular)
   Genes: MRU_RS10550 [mru_2099]

11. 2'-Deoxyguanosine 5'-monophosphate phosphohydrolase (MNXR3881_i), EC 3.1.3.2, 3.1.3.31, 3.1.3.5, 3.1.3.6, 3.6.1.11
   H2O + dGMP(2-) <-> 2'-deoxyguanosine + phosphate  (intracellular)
   Genes: surE [mru_0420] or surE [mru_2104]

12. ATP:deoxyguanosine 5'-phosphotransferase (MNXR1527_i), EC 2.7.1.113, 2.7.1.74
   H(+) + dGMP(2-) + ADP <-> ATP + 2'-deoxyguanosine  (intracellular)
   Genes: surE [mru_0420] or surE [mru_2104]

13. 5-phosphoribosylamine:diphosphate phospho-alpha-D-ribosyltransferase (glutamate-amidating) (MNXR55597_i), EC 2.4.2.14
   H2O + L-glutamine zwitterion + 5-phosphoribosyl diphosphate <-> diphosphate(3-) + 5-phosphonato-D-ribosylaminium(1-) + L-glutamate  (intracellular)
   Genes: purF [mru_1468] or MetaCyc_GHDG_1504_MONOMER

14. Xanthosine-5'-phosphate:L-glutamine amido-ligase (AMP-forming) (MNXR32727_i), EC 6.3.4.1, 6.3.5.2
   H2O + 5'-xanthylate(2-) + ATP + L-glutamine zwitterion <-> 2 H(+) + diphosphate(3-) + GMP(3-) + AMP + L-glutamate  (intracellular)
   Genes: guaA [mru_1420] or MRU_RS07105 [mru_1422] or MetaCyc_GHDG_485_MONOMER or MetaCyc_GHDG_1454_MONOMER or MetaCyc_GHDG_1456_MONOMER

15. 5'-Phosphoribosylformylglycinamide:L-glutamine amido-ligase (ADP-forming) (MNXR55855_i), EC 6.3.5.3
   H2O + ATP + L-glutamine zwitterion + N(2)-formyl-N(1)-(5-phospho-D-ribosyl)glycinamide(2-) <-> H(+) + 2-(Formamido)-N1-(5-prime-phosphoribosyl)acetamidine + ADP + L-glutamate + phosphate  (intracellular)
   Genes: purL [mru_0127] or purS [mru_1539] or purQ [mru_1540] or MetaCyc_GHDG_128_MONOMER or MetaCyc_GHDG_1576_MONOMER

16. 2-(Formamido)-N1-(5-phosphoribosyl)acetamidine cyclo-ligase (ADP-forming) (MNXR55853_i), EC 6.3.3.1
   H(+) + ATP + 2-(Formamido)-N1-(5-prime-phosphoribosyl)acetamidine <-> H(+) + 5-amino-1-(5-phosphonato-D-ribosyl)imidazol-3-ium + ADP + phosphate  (intracellular)
   Genes: purM [mru_1979] or MetaCyc_GHDG_2032_MONOMER

17. 1-(5-phospho-D-ribosyl)-5-amino-4-imidazolecarboxylate carboxy-lyase (MNXR592_i), EC 4.1.1.21
   2 H(+) + 5-amino-1-(5-phosphonato-D-ribosyl)imidazole-4-carboxylate <-> CO(2) + 5-amino-1-(5-phosphonato-D-ribosyl)imidazol-3-ium  (intracellular)
   Genes: MetaCyc_GHDG_2092_MONOMER or MetaCyc_GHDG_2250_MONOMER

18. ATP:carbamate phosphotransferase (MNXR1064_i), EC 2.7.2.2
   2 H(+) + carbamoyl phosphate(2-) + ADP <-> CO(2) + NH4(+) + ATP  (intracellular)

19. Adenine aminohydrolase (MNXR473_i), EC 3.5.4.2
   H(+) + adenine + H2O <-> NH4(+) + hypoxanthine  (intracellular)
   Genes: ade [mru_1736] or MetaCyc_GHDG_1783_MONOMER

20. IMP:diphosphate phospho-D-ribosyltransferase (MNXR55640_i), EC 2.4.2.8
   hypoxanthine + 5-phosphoribosyl diphosphate <-> diphosphate(3-) + IMP(2-)  (intracellular)
   Genes: MetaCyc_GHDG_167_MONOMER

21. IMP 1,2-hydrolase (decyclizing) (MNXR3099_i), EC 2.1.2.3, 3.5.4.10
   IMP(2-) + H2O <-> 5-formamido-1-(5-phospho-D-ribosyl)imidazole-4-carboxamide(2-)  (intracellular)
   Genes: MRU_RS09205 [mru_1839] or MetaCyc_GHDG_1892_MONOMER

22. 5-formaminoimidazole-4-carboxamide-1-beta-D-ribofuranosyl 5'-monophosphate synthetase (MNXR589_i), EC 6.3.4.-
   ATP + 5-amino-1-(5-phospho-D-ribosyl)imidazole-4-carboxamide(2-) + formate <-> 5-formamido-1-(5-phospho-D-ribosyl)imidazole-4-carboxamide(2-) + ADP + phosphate  (intracellular)
   Genes: MRU_RS03045 [mru_0595]

23. 10-Formyltetrahydrofolate:5'-phosphoribosyl-5-amino-4-imidazolecarboxamide formyltransferase (MNXR588_i), EC 2.1.2.3
   10-formyltetrahydrofolate(2-) + 5-amino-1-(5-phospho-D-ribosyl)imidazole-4-carboxamide(2-) <-> 5-formamido-1-(5-phospho-D-ribosyl)imidazole-4-carboxamide(2-) + (6S)-5,6,7,8-tetrahydrofolate  (intracellular)
   Genes: MRU_RS03045 [mru_0595] or MetaCyc_GHDG_625_MONOMER

24. Inosine 5'-monophosphate phosphohydrolase (MNXR3873_i), EC 3.1.3.1, 3.1.3.31, 3.1.3.5
   inosine + phosphate <-> IMP(2-) + H2O  (intracellular)
   Genes: surE [mru_0420] or surE [mru_2104] or MetaCyc_GHDG_443_MONOMER or MetaCyc_GHDG_2166_MONOMER

25. IMP:NAD+ oxidoreductase (MNXR3100_i), EC 1.1.1.205
   H(+) + NADH(2-) + 5'-xanthylate(2-) <-> IMP(2-) + H2O + NAD(+)  (intracellular)
   Genes: guaB [mru_1208] or MRU_RS10200 [mru_2030] or MetaCyc_GHDG_1242_MONOMER

26. Inosine 5'-triphosphate pyrophosphohydrolase (MNXR3904_i), EC 3.6.1.-, 3.6.1.19, 3.6.1.8
   H2O + ITP(3-) <-> H(+) + diphosphate(3-) + IMP(2-)  (intracellular)
   Genes: MRU_RS10550 [mru_2099]

27. ATP diphosphate-lyase (cyclizing; 3',5'-cyclic-AMP-forming) (MNXR485_i), EC 4.6.1.1
   ATP <-> diphosphate(3-) + 3',5'-cyclic AMP(1-)  (intracellular)
   Genes: cyaB [mru_0386] or MetaCyc_GHDG_410_MONOMER

28. ATP:polynucleotide adenylyltransferase (MNXR59150_i), EC 2.7.7.19, 2.7.7.48, 2.7.7.6
   ATP + A 3'-phosphopolynucleotide <-> diphosphate(3-) + A 3'-phosphopolynucleotide  (intracellular)
   Genes: MRU_RS00810 [mru_0161] or MRU_RS00850 [mru_0169] or MRU_RS04580 [mru_0908] or MRU_RS04600 [mru_0912] or MRU_RS04605 [mru_0913] or MRU_RS06755 [mru_1350] or spt4 [mru_1481] or MRU_RS07410 [mru_1482] or MRU_RS09060 [mru_1814] or MRU_RS09065 [mru_1815] or rpoB [mru_1816] or MRU_RS09075 [mru_1817] or MRU_RS09080 [mru_1818] or MRU_RS00860 [mru_0171] or MRU_RS02775 [mru_0546]

29. GTP:RNA guanylyltransferase (DNA-directed) (MNXR59156_i), EC 2.7.7.48, 2.7.7.6
   A 3'-phosphopolynucleotide + GTP <-> diphosphate(3-) + A 3'-phosphopolynucleotide  (intracellular)
   Genes: MRU_RS00810 [mru_0161] or MRU_RS00850 [mru_0169] or MRU_RS04580 [mru_0908] or MRU_RS04600 [mru_0912] or MRU_RS04605 [mru_0913] or MRU_RS06755 [mru_1350] or spt4 [mru_1481] or MRU_RS07410 [mru_1482] or MRU_RS09060 [mru_1814] or MRU_RS09065 [mru_1815] or rpoB [mru_1816] or MRU_RS09075 [mru_1817] or MRU_RS09080 [mru_1818] or MRU_RS00860 [mru_0171] or MRU_RS02775 [mru_0546]

30. Deoxyadenosine 5'-triphosphate:DNA deoxynucleotidyltransferase (DNA-directed) (MNXR14582_i), EC 2.7.7.7
   diphosphate(3-) + DNA <-> dATP + DNA  (intracellular)
   Genes: polC [mru_0240] or MRU_RS03890 [mru_0770] or priL [mru_0969] or MRU_RS07755 [mru_1553] or MRU_RS09930 [mru_1983] or MRU_RS11105 [mru_2212]

31. 2'-Deoxyadenosine 5'-triphosphate:oxydized-thioredoxin 2'-oxidoreductase (MNXR4645_i), EC 1.17.4.2
   thioredoxin + ATP <-> thioredoxin disulfide + H2O + dATP  (intracellular)
   Genes: nrdD [mru_0241]

32. ATP:dADP phosphotransferase (MNXR55765_i), EC 2.7.4.6
   ATP + dADP <-> dATP + ADP  (intracellular)
   Genes: ndk [mru_1487] or pyk [mru_0635] or MetaCyc_GHDG_1523_MONOMER

33. dATP:pyruvate 2-O-phosphotransferase (MNXR59224_i), EC 2.7.1.40
   pyruvate + dATP <-> H(+) + dADP + phosphoenolpyruvate  (intracellular)
   Genes: pyk [mru_0635] or ndk [mru_1487]

34. ATP:dAMP phosphotransferase (MNXR55198_i), EC 2.7.4.11, 2.7.4.3
   dADP + ADP <-> ATP + dAMP  (intracellular)
   Genes: MRU_RS04420 [mru_0876]

35. 2'-Deoxyadenosine 5'-monophosphate phosphohydrolase (MNXR3879_i), EC 3.1.3.5
   H2O + dAMP <-> 2'-deoxyadenosine + phosphate  (intracellular)
   Genes: surE [mru_0420] or surE [mru_2104]

36. ATP:deoxyadenosine 5'-phosphotransferase (MNXR1405_i), EC 2.7.1.74, 2.7.1.76
   H(+) + dAMP + ADP <-> ATP + 2'-deoxyadenosine  (intracellular)
   Genes: surE [mru_0420] or surE [mru_2104]

37. 2'-Deoxyadenosine 5'-diphosphate:oxidized-thioredoxin 2'-oxidoreductase (MNXR55886_i), EC 1.17.4.1
   thioredoxin + ADP <-> thioredoxin disulfide + H2O + dADP  (intracellular)

38. AMP:diphosphate phospho-D-ribosyltransferase (MNXR54984_i), EC 2.4.2.7, 2.4.2.8
   adenine + 5-phosphoribosyl diphosphate <-> diphosphate(3-) + AMP  (intracellular)
   Genes: hpt [mru_0165] or MetaCyc_GHDG_167_MONOMER

39. Xanthosine-5'-phosphate:ammonia ligase (AMP-forming) (MNXR2788_i), EC 6.3.4.1, 6.3.5.2
   2 H(+) + diphosphate(3-) + GMP(3-) + AMP <-> NH4(+) + 5'-xanthylate(2-) + ATP  (intracellular)
   Genes: guaA [mru_1420] or MRU_RS07105 [mru_1422]

40. Xanthosine 5'-phosphate phosphohydrolase (MNXR3872_i), EC 3.1.3.5
   H2O + 5'-xanthylate(2-) <-> xanthosine + phosphate  (intracellular)
   Genes: surE [mru_0420] or surE [mru_2104] or MetaCyc_GHDG_443_MONOMER or MetaCyc_GHDG_2166_MONOMER

41. XTP pyrophosphohydrolase (MNXR3896_i), EC 3.6.1.-, 3.6.1.19
   H(+) + diphosphate(3-) + 5'-xanthylate(2-) <-> XTP(3-) + H2O  (intracellular)
   Genes: MRU_RS10550 [mru_2099]

42. GTP diphosphohydrolase (diphosphate-forming) (MNXR3897_i), EC 3.5.4.25, 3.6.1.19, 3.6.1.55, 3.6.1.8, 3.6.1.9
   H2O + GTP <-> H(+) + diphosphate(3-) + GMP(3-)  (intracellular)
   Genes: MRU_RS10550 [mru_2099]

43. Guanosine 5'-monophosphate phosphohydrolase (MNXR3882_i), EC 3.1.3.1, 3.1.3.2, 3.1.3.25, 3.1.3.31, 3.1.3.5, 3.1.3.6, 3.6.1.11
   guanosine + phosphate <-> GMP(3-) + H2O  (intracellular)
   Genes: surE [mru_0420] or surE [mru_2104] or MetaCyc_GHDG_443_MONOMER or MetaCyc_GHDG_2166_MONOMER

44. GMP:diphosphate 5-phospho-alpha-D-ribosyltransferase (MNXR55611_i), EC 2.4.2.22, 2.4.2.7, 2.4.2.8
   guanine + 5-phosphoribosyl diphosphate <-> diphosphate(3-) + GMP(3-)  (intracellular)
   Genes: hpt [mru_0165]

45. 2'-Deoxyinosine-5'-triphosphate pyrophosphohydrolase (MNXR55792_i), EC 3.6.1.-, 3.6.1.19
   dITP + H2O <-> H(+) + diphosphate(3-) + dIMP  (intracellular)
   Genes: MRU_RS10550 [mru_2099]

46. GTP diphosphate-lyase (cyclizing; 3',5'-cyclic-GMP-forming) (MNXR2843_i), EC 4.6.1.1, 4.6.1.2
   diphosphate(3-) + 3',5'-cyclic GMP(1-) <-> GTP  (intracellular)
   Genes: cyaB [mru_0386]

47. 1-(5'-Phosphoribosyl)-5-amino-4-imidazolecarboxamide:pyrophosphate phosphoribosyltransferase (MNXR54985_i), EC 2.4.2.7
   5-phosphoribosyl diphosphate + 5-amino-4-imidazolecarboxyamide <-> diphosphate(3-) + 5-amino-1-(5-phospho-D-ribosyl)imidazole-4-carboxamide(2-)  (intracellular)
   Genes: hpt [mru_0165]

48. 1-(5'-Phosphoribosyl)-5-amino-4-(N-succinocarboxamide)-imidazole AMP-lyase (MNXR515_i), EC 4.3.2.2
   (2S)-2-[5-amino-1-(5-O-phosphonato-beta-D-ribosyl)imidazole-4-carboxamido]succinate <-> 5-amino-1-(5-phospho-D-ribosyl)imidazole-4-carboxamide(2-) + fumarate(2-)  (intracellular)
   Genes: purB [mru_0229] or MetaCyc_GHDG_252_MONOMER

49. 5-Phospho-D-ribosylamine:glycine ligase (ADP-forming) (MNXR4421_i), EC 6.3.4.13
   H(+) + N(1)-(5-phospho-D-ribosyl)glycinamide(1-) + ADP + phosphate <-> glycine + ATP + 5-phosphonato-D-ribosylaminium(1-)  (intracellular)
   Genes: purD [mru_2113] or MetaCyc_GHDG_2177_MONOMER

50. ATP:D-ribose-5-phosphate diphosphotransferase (MNXR55861_i), EC 2.7.6.1
   H(+) + AMP + 5-phosphoribosyl diphosphate <-> ATP + D-ribose 5-phosphate  (intracellular)
   Genes: MRU_RS08170 [mru_1634] or MetaCyc_GHDG_1676_MONOMER

51. D-Ribose 1,5-phosphomutase (MNXR55844_i), EC 5.4.2.2, 5.4.2.7
   alpha-D-ribose 1-phosphate(2-) <-> D-ribose 5-phosphate  (intracellular)
   Genes: glmM [mru_0449]

52. 1-(5-Phosphoribosyl)-5-amino-4-carboxyimidazole:L-aspartate ligase (ADP-forming) (MNXR4425_i), EC 6.3.2.6
   H(+) + (2S)-2-[5-amino-1-(5-O-phosphonato-beta-D-ribosyl)imidazole-4-carboxamido]succinate + ADP + phosphate <-> ATP + L-aspartate(1-) + 5-amino-1-(5-phosphonato-D-ribosyl)imidazole-4-carboxylate  (intracellular)
   Genes: purC [mru_1538] or MetaCyc_GHDG_1574_MONOMER

53. 5-carboxyamino-1-(5-phospho-D-ribosyl)imidazole carboxymutase (MNXR591_i), EC 5.4.99.18
   5-amino-1-(5-phosphonato-D-ribosyl)imidazole-4-carboxylate <-> 5-carboxylatoamino-1-(5-O-phosphonato-D-ribosyl)imidazole(3-)  (intracellular)
   Genes: purE [mru_2186]

54. ATP:ADP phosphatransferase (MNXR883_i), EC 2.4.2.12, 2.7.4.6, 3.6.4.10
   ATP + ADP <-> ATP + ADP  (intracellular)
   Genes: ndk [mru_1487] or pyk [mru_0635]

55. ATP:AMP phosphotransferase (MNXR479_i), EC 2.7.4.3
   AMP + ATP <-> 2 ADP  (intracellular)
   Genes: MRU_RS04420 [mru_0876] or MetaCyc_GHDG_417_MONOMER

56. ATP:IDP phosphotransferase (MNXR55766_i), EC 2.7.4.6
   H(+) + ATP + IDP <-> ITP(3-) + ADP  (intracellular)
   Genes: ndk [mru_1487]

57. ATP:dIDP phosphotransferase (MNXR55758_i), EC 2.7.4.6
   dIDP + ATP <-> dITP + ADP  (intracellular)
   Genes: ndk [mru_1487]

58. ATP phosphohydrolase (MNXR892_i), EC 3.6.3.6
   H2O + ATP <-> H(+) + ADP + phosphate  (intracellular)
   Genes: ahaH [mru_0695] or MRU_RS03530 [mru_0696] or MRU_RS03535 [mru_0697] or MRU_RS03540 [mru_0698] or MRU_RS03545 [mru_0699] or MRU_RS03550 [mru_0700] or MRU_RS03555 [mru_0701] or MRU_RS03560 [mru_0702] or MRU_RS03565 [mru_0703] or MetaCyc_GHDG_14_MONOMER or MetaCyc_GHDG_40_MONOMER or MetaCyc_GHDG_76_MONOMER or MetaCyc_GHDG_558_MONOMER or MetaCyc_GHDG_586_MONOMER or MetaCyc_GHDG_1139_MONOMER or MetaCyc_GHDG_1204_MONOMER or MetaCyc_GHDG_1907_MONOMER or MetaCyc_GHDG_1913_MONOMER or MetaCyc_GHDG_2132_MONOMER or MetaCyc_GHDG_1155_MONOMER

59. ATP:adenosine 5'-phosphotransferase (MNXR486_i), EC 2.7.1.20, 2.7.1.74
   H(+) + AMP + ADP <-> adenosine + ATP  (intracellular)
   Genes: surE [mru_0420] or surE [mru_2104]

60. Adenosine 5'-monophosphate phosphohydrolase (MNXR3880_i), EC 3.1.3.1, 3.1.3.2, 3.1.3.31, 3.1.3.5, 3.1.3.6, 3.6.1.11, 3.6.1.5, 3.6.1.9
   adenosine + phosphate <-> AMP + H2O  (intracellular)
   Genes: surE [mru_0420] or surE [mru_2104] or MetaCyc_GHDG_443_MONOMER or MetaCyc_GHDG_2166_MONOMER

61. Adenosine:phosphate alpha-D-ribosyltransferase (MNXR4522_i), EC 2.4.2.1, 2.4.2.28
   adenosine + phosphate <-> adenine + alpha-D-ribose 1-phosphate(2-)  (intracellular)